# Cardiolipin Biosynthesis CL(20:4(8Z,11Z,14Z,17Z)/20:4(5Z,8Z,11Z,14Z)/18:2(9Z,12Z)/16:0) (SMP0095288, PW096309)

Organism: Rattus norvegicus
Category: Metabolite Pathway / Metabolic

## Description
Cardiolipin (CL) is an important component of the inner mitochondrial membrane where it constitutes about 20% of the total lipid composition. It is essential for the optimal function of numerous enzymes that are involved in mitochondrial energy metabolism (Wikipedia). Cardiolipin biosynthesis occurs mainly in the mitochondria, but there also exists an alternative synthesis route for CDP-diacylglycerol that takes place in the endoplasmic reticulum. This second route may supplement this pathway. All membrane-localized enzymes are coloured dark green in the image. First, dihydroxyacetone phosphate (or glycerone phosphate) from glycolysis is used by the cytosolic enzyme glycerol-3-phosphate dehydrogenase [NAD(+)] to synthesize sn-glycerol 3-phosphate. Second, the mitochondrial outer membrane enzyme glycerol-3-phosphate acyltransferase esterifies an acyl-group to the sn-1 position of sn-glycerol 3-phosphate to form 1-acyl-sn-glycerol 3-phosphate (lysophosphatidic acid or LPA). Third, the enzyme 1-acyl-sn-glycerol-3-phosphate acyltransferase converts LPA into phosphatidic acid (PA or 1,2-diacyl-sn-glycerol 3-phosphate) by esterifying an acyl-group to the sn-2 position of the glycerol backbone. PA is then transferred to the inner mitochondrial membrane to continue cardiolipin synthesis. Fourth, magnesium-dependent phosphatidate cytidylyltransferase catalyzes the conversion of PA into CDP-diacylglycerol. Fifth, CDP-diacylglycerol--glycerol-3-phosphate 3-phosphatidyltransferase synthesizes phosphatidylglycerophosphate (PGP). Sixth, phosphatidylglycerophosphatase and protein-tyrosine phosphatase dephosphorylates PGP to form phosphatidylglycerol (PG). Last, cardiolipin synthase catalyzes the synthesis of cardiolipin by transferring a phosphatidyl group from a second CDP-diacylglycerol to PG. It requires a divalent metal cation cofactor.

## Reactions and transport
1. NADH + Dihydroxyacetone phosphate + Hydrogen Ion => NAD + Glycerol 3-phosphate; catalysed by Glycerol-3-phosphate dehydrogenase [NAD(+)], cytoplasmic (Gpd1l)
2. Eicosatetraenoyl-CoA + Glycerol 3-phosphate => Coenzyme A + LPA(20:4(8Z,11Z,14Z,17Z)/0:0); catalysed by Glycerol-3-phosphate acyltransferase 2, mitochondrial (Gpat2)
3. Arachidonyl-CoA + LPA(20:4(8Z,11Z,14Z,17Z)/0:0) => Coenzyme A + PA(20:4(8Z,11Z,14Z,17Z)/20:4(5Z,8Z,11Z,14Z)); catalysed by 1-acylglycerol-3-phosphate O-acyltransferase 1
4. Transport: PA(20:4(8Z,11Z,14Z,17Z)/20:4(5Z,8Z,11Z,14Z)) [Mitochondrial Outer Membrane] => PA(20:4(8Z,11Z,14Z,17Z)/20:4(5Z,8Z,11Z,14Z)) [Mitochondrial Inner Membrane]
5. Cytidine triphosphate + PA(20:4(8Z,11Z,14Z,17Z)/20:4(5Z,8Z,11Z,14Z)) => Pyrophosphate + CDP-DG(20:4(8Z,11Z,14Z,17Z)/20:4(5Z,8Z,11Z,14Z)); catalysed by Phosphatidate cytidylyltransferase (Cds2); EC 2.7.7.41
6. CDP-DG(20:4(8Z,11Z,14Z,17Z)/20:4(5Z,8Z,11Z,14Z)) + Glycerol 3-phosphate => Cytidine monophosphate + PGP(20:4(8Z,11Z,14Z,17Z)/20:4(5Z,8Z,11Z,14Z)); catalysed by CDP-diacylglycerol--glycerol-3-phosphate 3-phosphatidyltransferase (Pgs1); EC 2.7.8.5
7. Water + PGP(20:4(8Z,11Z,14Z,17Z)/20:4(5Z,8Z,11Z,14Z)) => PG(20:4(8Z,11Z,14Z,17Z)/20:4(5Z,8Z,11Z,14Z)) + Phosphate; catalysed by Phosphatidylglycerophosphatase and protein-tyrosine phosphatase 1 (Ptpmt1)
8. CDP-DG(18:2(9Z,12Z)/16:0) + PG(20:4(8Z,11Z,14Z,17Z)/20:4(5Z,8Z,11Z,14Z)) => Cytidine monophosphate + CL(20:4(8Z,11Z,14Z,17Z)/20:4(5Z,8Z,11Z,14Z)/18:2(9Z,12Z)/16:0); catalysed by Cardiolipin synthase (CMP-forming) (Crls1)

## Linked pathways
Glycolysis via Dihydroxyacetone phosphate

## Proteins
Phosphatidate cytidylyltransferase (Cds2, G3V8W2); Phosphatidylglycerophosphatase and protein-tyrosine phosphatase 1 (Ptpmt1, G3V7B6); CDP-diacylglycerol--glycerol-3-phosphate 3-phosphatidyltransferase (Pgs1, D4A5W8); Cardiolipin synthase (CMP-forming) (Crls1, Q5U2V5); Glycerol-3-phosphate dehydrogenase [NAD(+)] (Gpd1l, D3ZAP9); Glycerol-3-phosphate acyltransferase 2, mitochondrial (Gpat2, D3ZI76); 1-acylglycerol-3-phosphate O-acyltransferase 1

## Metabolites
Arachidonyl-CoA; CDP-DG(18:2(9Z,12Z)/16:0); CDP-DG(20:4(8Z,11Z,14Z,17Z)/20:4(5Z,8Z,11Z,14Z)); CL(20:4(8Z,11Z,14Z,17Z)/20:4(5Z,8Z,11Z,14Z)/18:2(9Z,12Z)/16:0); Coenzyme A; Cytidine monophosphate; Cytidine triphosphate; Dihydroxyacetone phosphate; Eicosatetraenoyl-CoA; Glycerol 3-phosphate; Hydrogen Ion; LPA(20:4(8Z,11Z,14Z,17Z)/0:0); NAD; NADH; PA(20:4(8Z,11Z,14Z,17Z)/20:4(5Z,8Z,11Z,14Z)); PG(20:4(8Z,11Z,14Z,17Z)/20:4(5Z,8Z,11Z,14Z)); PGP(20:4(8Z,11Z,14Z,17Z)/20:4(5Z,8Z,11Z,14Z)); Phosphate; Pyrophosphate; Water

## References
PMID 15057822, PMID 22673903, PMID 15489334, PMID 15632090